# Cardiolipin Biosynthesis CL(16:0/16:0/18:1(9Z)/22:1(9Z)) (PW012457)

Organism: Saccharomyces cerevisiae S288C
Source: YMDB

## Reactions of these enzymes among the pathway's metabolites
1. PA(16:0/16:0) + hydron + Cytidine triphosphate => Pyrophosphate + CDP-DG(16:0/16:0); enzyme: Phosphatidate cytidylyltransferase (CDS1), Phosphatidate cytidylyltransferase, mitochondrial (TAM41)
2. CDP-DG(16:0/16:0) + Glycerol 3-phosphate => PGP(16:0/16:0) + hydron + Cytidine monophosphate; enzyme: CDP-diacylglycerol--glycerol-3-phosphate 3-phosphatidyltransferase (PGS1)
3. PGP(16:0/16:0) + water => phosphate + PG(16:0/16:0); enzyme: Phosphatidylglycerophosphatase GEP4, mitochondrial (GEP4)
4. PG(16:0/16:0) + CDP-DG(18:1(9Z)/22:1(9Z)) => Cytidine monophosphate + Hydrogen Ion + CL(16:0/16:0/18:1(9Z)/22:1(9Z)); enzyme: Cardiolipin synthase (CRD1)
5. CL(16:0/16:0/18:1(9Z)/22:1(9Z)) => 1-MLCL(0:0/16:0/16:0/16:0); enzyme: Cld1p (N1P9W4)
6. 2-MLCL(16:0/16:0/16:0/0:0) => CL(16:0/16:0/18:1(9Z)/22:1(9Z)); enzyme: Taz1p (N1NWI7)

## Proteins
Probable 1-acyl-sn-glycerol-3-phosphate acyltransferase (SLC1, YDL052C, P33333); Glycerol-3-phosphate O-acyltransferase 1 (GPT1, YBL011W, P32784); Glycerol-3-phosphate O-acyltransferase 2 (GPT2, YKR067W, P36148); Lysophospholipid acyltransferase (ALE1, YOR175C, Q08548); CDP-diacylglycerol--glycerol-3-phosphate 3-phosphatidyltransferase (PGS1, YCL004W, P25578); Phosphatidate cytidylyltransferase (CDS1, YBR029C, P38221); Cardiolipin synthase (CRD1, YDL142C, Q07560); Lipase 5 (TGL5, YOR081C, Q12043); Lipase 4 (TGL4, YKR089C, P36165); Phosphatidylglycerophosphatase GEP4, mitochondrial (GEP4, YHR100C, P38812); Taz1p (N1NWI7); Cld1p (N1P9W4); Mitochondrial distribution and morphology protein 35 (MDM35, YKL053C-A, O60200); Mitochondrial distribution and morphology protein 10 (MDM10, YAL010C, P18409); Maintenance of mitochondrial morphology protein 1 (MMM1, YLL006W, P41800); Mitochondrial distribution and morphology protein 34 (MDM34, YGL219C, P53083); Phosphatidate cytidylyltransferase, mitochondrial (TAM41, YGR046W, P53230); Protein UPS1, mitochondrial (UPS1, YLR193C, Q05776); Lysophosphatidic acid:oleoyl-CoA acyltransferase 1 (LOA1, YPR139C, Q06508); Mitochondrial distribution and morphology protein 12 (MDM12, YOL009C, Q92328)

## Metabolites
Coenzyme A; Glycerol 3-phosphate; Pyrophosphate; LPA(16:0/0:0); Cytidine triphosphate; Palmityl-CoA; Dihydroxyacetone phosphate; Cytidine monophosphate; NADPH; NADP; hexadec-2-enoyl-CoA; palmitoyl-CoA; hydron; water; phosphate; PA(16:0/16:0); PA(16:0/16:1(9Z)); CL(16:0/16:0/18:1(9Z)/22:1(9Z)); 1-MLCL(0:0/16:0/16:0/16:0); 2-MLCL(16:0/16:0/16:0/0:0); CDP-DG(16:0/16:0); CDP-DG(18:1(9Z)/22:1(9Z)); PGP(16:0/16:0); PG(16:0/16:0); Glycerone phosphate